One subsystem of Gut microbiome atlas model msp_0045, a genome-scale metabolic model of Ruminococcus bromii 2 (metagenomic species pangenome msp_0045): 6 reactions.
The model file names no subsystems; reactions are grouped by the subsystem or pathway that their identifiers have in BiGG, VMH, KEGG or MetaCyc, so a group may be only a fragment of its pathway.

1. ATP:D-glucose 6-phosphotransferase, EC 2.7.1.1, 2.7.1.2
   ATP + D-Glucose -> ADP + D-glucose-6-phosphate  (cytosol)

2. 1D-myo-Inositol 3-phosphate phosphahydrolase, EC 3.1.3.25
   H2O + Inositol 3-phosphate -> Phosphate + H+ + L-Inositol  (cytosol)

3. dTTP:alpha-D-glucose-1-phosphate thymidylyltransferase, EC 2.7.7.24, 2.7.7.33
   Glucose-1-phosphate + TTP <-> PPi + dTDPglucose  (cytosol)

4. dTDPglucose 4,6-hydro-lyase, EC 4.2.1.46
   dTDPglucose -> H2O + dTDP-4-oxo-6-deoxy-D-glucose  (cytosol)

5. dTDP-4-dehydro-6-deoxy-D-glucose 3,5-epimerase, EC 5.1.3.13
   dTDP-4-oxo-6-deoxy-D-glucose <-> dTDP-4-oxo-L-rhamnose  (cytosol)

6. dTDP-6-deoxy-L-mannose:NADP+ 4-oxidoreductase, EC 1.1.1.133
   NADPH + H+ + dTDP-4-oxo-L-rhamnose -> NADP + dTDP-rhamnose  (cytosol)

Subsystem: Streptomycin biosynthesis